iCTH669 (maranasgroup/ctRBA): Nicotinate and nicotinamide metabolism
Organism: an organism or community that the file does not name
5 reactions and 4 genes.
The model file names no subsystems; reactions are grouped by the subsystem or pathway that their identifiers have in BiGG, VMH, KEGG or MetaCyc, so a group may be only a fragment of its pathway.

1. L-aspartate oxidase, EC 1.4.1.21
   L Aspartate c + NAD_c -> H plus c + Iminoaspartate_c + NADH_c  (cytosol)
   Genes: GenBank_L__aspartate_oxidase_Clo1313_3018

2. Nicotinate nucleotide adenylyltransferase, EC 2.7.7.18
   ATP_c + H plus c + Nicotinate ribonucleotide c -> Deamido NAD c + PPi_c  (cytosol)
   Genes: GenBank_nicotinate_nicotinamide_nucleotide_adenylyltransferase_Clo1313_1016

3. Deamino-NAD+ nucleotidohydrolase, EC 3.6.1.22, 3.6.1.9
   Deamido NAD c + H2O_c -> AMP_c + Nicotinate ribonucleotide c + 2 H plus c  (cytosol)
   Genes: GenBank_MazG_nucleotide_pyrophosphohydrolase_Clo1313_0083 or GenBank_MazG_family_protein_Clo1313_0245

4. L-aspartate oxidase (nadp), EC 1.4.1.21
   L Aspartate c + NADP_c -> H plus c + Iminoaspartate_c + NADPH_c  (cytosol)
   Genes: GenBank_L__aspartate_oxidase_Clo1313_3018

5. NAD+ phosphohydrolase, EC 3.6.1.22, 3.6.1.9
   NAD_c + H2O_c -> AMP_c + Nicotinamide ribonucleotide c + 2 H plus c  (cytosol)
   Genes: GenBank_MazG_nucleotide_pyrophosphohydrolase_Clo1313_0083 or GenBank_MazG_family_protein_Clo1313_0245